One subsystem of KBase model GCF_000027305.1, a genome-scale metabolic model of Haemophilus influenzae Rd KW20: 12 reactions and 7 genes.
The model file names no subsystems; reactions are grouped by the subsystem or pathway that their identifiers have in BiGG, VMH, KEGG or MetaCyc, so a group may be only a fragment of its pathway.

- NAD + NADPH <=> NADH + NADP in the cytosol. NADPH:NAD+ oxidoreductase (B-specific) (EC 1.6.1.1, 1.6.1.2, 1.6.1.3), encoded by HI1362 or HI1363. KEGG R00112.
- ATP + NAD <=> NADP + ADP + H+ in the cytosol. ATP:NAD+ 2'-phosphotransferase (EC 2.7.1.23), encoded by HI0072. KEGG R00104.
- NADP + L-Aspartate => NADPH + 2 H+ + Iminoaspartate in the cytosol. L-aspartate:NADP+ oxidoreductase (deaminating) (EC 1.4.1.21), no gene assigned. KEGG R07407.
- Glycerone-phosphate + Iminoaspartate => 2 H2O + Phosphate + Quinolinate in the cytosol. glycerone phosphate:iminosuccinate alkyltransferase (cyclizing) (EC 2.5.1.72), no gene assigned. KEGG R04292.
- H+ + PRPP + Quinolinate => CO2 + PPi + Nicotinate ribonucleotide in the cytosol. Nicotinate-nucleotide:pyrophosphate phosphoribosyltransferase (carboxylating) (EC 2.4.2.19), no gene assigned. KEGG R03348.
- H2O + Nicotinate ribonucleotide => Phosphate + Nicotinate D-ribonucleoside in the cytosol. Nicotinate D-ribonucleotide phosphohydrolase (EC 3.1.3.5), encoded by HI0206. KEGG R03346.
- Phosphate + Nicotinate D-ribonucleoside <=> H+ + Niacin + Ribose 1-phosphate in the cytosol. Nicotinate D-ribonucleoside:orthophosphate ribosyltransferase (EC 2.4.2.1), encoded by HI0518. KEGG R02295.
- NH3 + Niacin => H2O + Nicotinamide in the cytosol. Nicotinamide amidohydrolase (EC 3.5.1.19, 3.5.1.4), no gene assigned. KEGG R01268.
- Phosphate + N-Ribosylnicotinamide <=> H+ + Nicotinamide + Ribose 1-phosphate in the cytosol. N-Ribosylnicotinamide:orthophosphate ribosyltransferase (EC 2.4.2.1), encoded by HI0518. KEGG R02294.
- H2O + Nicotinamide ribonucleotide => Phosphate + N-Ribosylnicotinamide in the cytosol. Nicotinamide ribonucleotide phosphohydrolase (EC 3.1.3.5), encoded by HI0206 or HI0495m. KEGG R02323.
- ATP + N-Ribosylnicotinamide <=> ADP + H+ + Nicotinamide ribonucleotide in the cytosol. ATP:N-ribosylnicotinamide 5'-phosphotransferase (EC 2.7.1.22), encoded by HI0763. KEGG R02324.
- ATP + Nicotinamide ribonucleotide <=> NAD + PPi in the cytosol. ATP:nicotinamide-nucleotide adenylyltransferase (EC 2.7.7.1, 2.7.7.18), encoded by HI0763. KEGG R00137.

Genes: HI0206, HI0495m, HI0518, HI0763, HI1362, HI1363, HI0072

Subsystem: Nicotinate and nicotinamide metabolism